One subsystem of Published model iAF1260, a genome-scale metabolic model of Escherichia coli str. K-12 substr. MG1655: 5 reactions and 4 genes.
The model file names no subsystems; reactions are grouped by the subsystem or pathway that their identifiers have in BiGG, VMH, KEGG or MetaCyc, so a group may be only a fragment of its pathway.

1. adenosine transport in via proton symport, reversible (periplasm)
   Adenosine [periplasm] + H+ [periplasm] ⇌ Adenosine [cytosol] + H+ [cytosol]
   Genes: xapB [b2406]

2. DsbA protein reoxidation reaction (aerobic)
   periplasmic protein disulfide isomerase I (reduced) [periplasm] + Ubiquinone-8 [cytosol] → periplasmic protein disulfide isomerase I (oxidized) [periplasm] + Ubiquinol-8 [cytosol]
   Genes: dsbA [b3860] and dsbB [b1185]

3. DsbA protein reoxidation reaction (anaerobic)
   periplasmic protein disulfide isomerase I (reduced) [periplasm] + Menaquinone 8 [cytosol] → periplasmic protein disulfide isomerase I (oxidized) [periplasm] + Menaquinol 8 [cytosol]
   Genes: dsbA [b3860] and dsbB [b1185]

4. D-glucose transport via diffusion (extracellular to periplasm) irreversible
   D-Glucose [extraorganism] → D-Glucose [periplasm]
   Genes: lamB [b4036]

5. inosine transport in via proton symport, reversible (periplasm)
   H+ [periplasm] + Inosine [periplasm] ⇌ H+ [cytosol] + Inosine [cytosol]
   Genes: xapB [b2406]

Genes: xapB, dsbA, dsbB, lamB

Subsystem: Transport